Geraniol degradation in Salmonella enterica subsp enterica serovar Agona str 62 H 72
Subsystem of AGORA2 Salmonella enterica subsp enterica serovar Agona str 62 H 72, a genome-scale metabolic model of Salmonella enterica subsp enterica serovar Agona str 62 H 72, version 2.01. It holds 4 reactions and 9 genes.

1. geranyl-diphosphate diphosphate-lyase [(3R)-linalool-forming] (GDPDPL)
   Geranyl diphosphate + H2O <=> (3R)-Linalool + Diphosphate  (cytosol)
   Genes: SA62_RS18415 or WP_000424187.1

2. geranial:NAD+ oxidoreductase (GRNLOR)
   H2O + NAD+ + trans-Citral <=> Geranic acid + 2 H+ + NADH  (cytosol)
   Genes: SA62_RS11275 or WP_000799940.1 or WP_001289141.1

3. 3-hydroxy-5-methylhex-4-enoyl-CoA:NAD+ oxidoreductase (HMHOR)
   3-Hydroxy-5-methylhex-4-enoyl-CoA + NAD+ <=> 5-Methyl-3-oxo-4-hexenoyl-CoA + H+ + NADH  (cytosol)
   Genes: SA62_RS08240 or SA62_RS12815

4. 3-hydroxy-3-(4-methylpent-3-en-1-yl)glutaryl-CoA acetate-lyase (HMPGCOAAL)
   3-Hydroxy-3-(4-methylpent-3-en-1-yl)glutaryl-CoA <=> 7-Methyl-3-oxo-6-octenoyl-CoA + Acetate  (cytosol)
   Genes: WP_001029668.1 or SA62_RS10880

Genes: SA62_RS18415, WP_000424187.1, SA62_RS11275, WP_000799940.1, WP_001289141.1, SA62_RS08240, SA62_RS12815, WP_001029668.1, SA62_RS10880